Toluene degradation in Yersinia enterocolitica subsp enterocolitica WA 314
Subsystem of AGORA2 Yersinia enterocolitica subsp enterocolitica WA 314, a genome-scale metabolic model of Yersinia enterocolitica subsp enterocolitica WA 314, version 2.01. It holds 4 reactions and 4 genes.

1. (3S)-3-Hydroxyacyl-CoA:NAD+ oxidoreductase (3HACOAOR)
   (Hydroxymethylphenyl)succinyl-CoA + NAD+ <=> Benzoylsuccinyl-CoA + H+ + NADH  (cytosol)
   Genes: YWA314_RS00635 or YWA314_RS09530

2. 3-Methylbenzaldehyde: NADP+ Oxidoreductase (3MBALDOR)
   3-Methylbenzaldehyde + H2O + NADP+ <=> 2 H+ + m-toluate + NADPH  (cytosol)
   Genes: WP_005173540.1

3. benzaldehyde:NADP+ oxidoreductase (BZALDOR)
   Benzaldehyde + H2O + NADP+ <=> benzoate + 2 H+ + NADPH  (cytosol)
   Genes: WP_005173540.1

4. 4-Carboxymethyl-4-methylbut-2-en-1,4-olide methylmutase (CMMBMM)
   4-Methylmuconolactone <=> 3-Methylmuconolactone  (cytosol)
   Genes: WP_005167785.1